Vitamin B2 metabolism in Bilophila wadsworthia ATCC 49260
Subsystem of AGORA2 Bilophila wadsworthia ATCC 49260, a genome-scale metabolic model of Bilophila wadsworthia ATCC 49260, version 2.01. It holds 11 reactions and 8 genes.

1. 3,4-Dihydroxy-2-butanone-4-phosphate synthase, EC 4.1.99.12
   D-ribulose 5-phosphate(2-) -> 3,4-dihydroxy-2-butanone 4-phosphate + Formate + H+  (cytosol)
   Genes: T370_RS0115735 and (T370_RS0115735 or T370_RS0112525)

2. riboflavin synthase, EC 2.5.1.9
   4-(1-D-Ribitylamino)-5-aminouracil + 3,4-dihydroxy-2-butanone 4-phosphate -> 6,7-Dimethyl-8-(1-D-ribityl)lumazine + 2 H2O + phosphate  (cytosol)
   Genes: T370_RS0115740

3. riboflavin synthase, EC 2.5.1.9
   2 6,7-Dimethyl-8-(1-D-ribityl)lumazine -> 4-(1-D-Ribitylamino)-5-aminouracil + Riboflavin  (cytosol)
   Genes: T370_RS0115730

4. Riboflavin Kinase, EC 2.7.1.26
   ATP + Riboflavin -> ADP + FMN + H+  (cytosol)
   Genes: T370_RS0114100 and T370_RS0114100

5. FMN Adenylyltransferase, EC 2.7.7.2
   ATP + FMN + H+ -> FAD + Diphosphate  (cytosol)
   Genes: T370_RS0114100 and T370_RS0114100

6. GTP cyclohydrolase II, EC 3.5.4.25
   GTP + 3 H2O -> 2,5-Diamino-6-hydroxy-4-(5-phosphoribosylamino)-pyrimidine + Formate + 2 H+ + Diphosphate  (cytosol)
   Genes: T370_RS0115735

7. diaminohydroxyphosphoribosylaminopyrimidine deaminase, EC 3.5.4.26
   2,5-Diamino-6-hydroxy-4-(5-phosphoribosylamino)-pyrimidine + H2O + H+ -> 5-Amino-6-(5-phosphoribosylamino)uracil + Ammonium  (cytosol)
   Genes: T370_RS0115725 and T370_RS0115725

8. 5-amino-6-(5-phosphoribosylamino)uracil reductase, EC 1.1.1.193
   5-Amino-6-(5-phosphoribosylamino)uracil + H+ + NADPH -> 5-Amino-6-(5-phosphoribitylamino)uracil + NADP+  (cytosol)
   Genes: T370_RS0115725

9. pyrimidine phosphatase, EC 3.1.3.-
   5-Amino-6-(5-phosphoribitylamino)uracil + H2O -> 4-(1-D-Ribitylamino)-5-aminouracil + phosphate  (cytosol)

10. GTP diphosphokinase, EC 2.7.6.5
   ATP + GTP -> AMP + Guanosine 3-diphosphate 5-triphosphate + H+  (cytosol)
   Genes: T370_RS0119795

11. 5-Nucleotidase (dTMP), EC 3.1.3.35, 3.1.3.5, 3.1.3.89
   H2O + NMN -> phosphate + N-Ribosylnicotinamide  (cytosol)
   Genes: T370_RS0115425